Pathway: Biosynthesis of secondary metabolites - Neisseria meningitidis 510612 (serogroup A) (part 1 of 2)
KEGG pathway nmx01110
Organism: Neisseria meningitidis 510612 (serogroup A) (Prokaryotes > Bacteria > Betaproteobacteria > Neisseria)
Derived from the reference map by orthology, which does not show that the pathway is active here.
Only part of this genome's gene assignments is listed here.
Class: Pathway map

Valine/isoleucine biosynthesis, pyruvate => valine / 2-oxobutanoate => isoleucine (module M00019, complete in this genome)
1) Pyruvate <=> (S)-2-Acetolactate. (S)-2-Acetolactate + CO2 <=> 2 Pyruvate (R00226, EC 2.2.1.6). Catalysed by acetolactate synthase I/II/III large subunit: ilvI (NMA510612_1989); acetolactate synthase I/III small subunit: ilvH (NMA510612_1988).
2) (S)-2-Acetolactate <=> 3-Hydroxy-3-methyl-2-oxobutanoic acid (R05071, EC 1.1.1.86). Catalysed by ketol-acid reductoisomerase: ilvC (NMA510612_1986).
3) 3-Hydroxy-3-methyl-2-oxobutanoic acid <=> (R)-2,3-Dihydroxy-3-methylbutanoate. (R)-2,3-Dihydroxy-3-methylbutanoate + NADP+ <=> 3-Hydroxy-3-methyl-2-oxobutanoic acid + NADPH + H+ (R04440, EC 1.1.1.86). Catalysed by ketol-acid reductoisomerase: ilvC.
Alternative to steps 2-3: (S)-2-Acetolactate => (R)-2,3-Dihydroxy-3-methylbutanoate. (R)-2,3-Dihydroxy-3-methylbutanoate + NADP+ <=> (S)-2-Acetolactate + NADPH + H+ (R04439, EC 1.1.1.86). Catalysed by ketol-acid reductoisomerase: ilvC.
4) (R)-2,3-Dihydroxy-3-methylbutanoate <=> 3-Methyl-2-oxobutanoic acid. (R)-2,3-Dihydroxy-3-methylbutanoate <=> 3-Methyl-2-oxobutanoic acid + H2O (R04441, EC 4.2.1.9). Catalysed by dihydroxy-acid dehydratase: ilvD (NMA510612_1510).
5) 3-Methyl-2-oxobutanoic acid <=> L-Valine. L-Valine + 2-Oxoglutarate <=> 3-Methyl-2-oxobutanoic acid + L-Glutamate (R01214, EC 2.6.1.42). Catalysed by branched-chain amino acid aminotransferase: ilvE (NMA510612_2438).
6) New starting compound: 2-Oxobutanoate <=> (S)-2-Aceto-2-hydroxybutanoate. Pyruvate + 2-Oxobutanoate <=> (S)-2-Aceto-2-hydroxybutanoate + CO2 (R08648, EC 2.2.1.6). Catalysed by acetolactate synthase I/II/III large subunit: ilvI; acetolactate synthase I/III small subunit: ilvH.
7) (S)-2-Aceto-2-hydroxybutanoate <=> (R)-3-Hydroxy-3-methyl-2-oxopentanoate (R05069, EC 1.1.1.86). Catalysed by ketol-acid reductoisomerase: ilvC.
8) (R)-3-Hydroxy-3-methyl-2-oxopentanoate <=> (R)-2,3-Dihydroxy-3-methylpentanoate. (R)-2,3-Dihydroxy-3-methylpentanoate + NADP+ <=> (R)-3-Hydroxy-3-methyl-2-oxopentanoate + NADPH + H+ (R05068, EC 1.1.1.86). Catalysed by ketol-acid reductoisomerase: ilvC.
9) (R)-2,3-Dihydroxy-3-methylpentanoate <=> (S)-3-Methyl-2-oxopentanoic acid. (R)-2,3-Dihydroxy-3-methylpentanoate <=> (S)-3-Methyl-2-oxopentanoic acid + H2O (R05070, EC 4.2.1.9). Catalysed by dihydroxy-acid dehydratase: ilvD.
10) (S)-3-Methyl-2-oxopentanoic acid <=> L-Isoleucine. L-Isoleucine + 2-Oxoglutarate <=> (S)-3-Methyl-2-oxopentanoic acid + L-Glutamate (R02199, EC 2.6.1.42). Catalysed by branched-chain amino acid aminotransferase: ilvE.

Histidine biosynthesis, PRPP => histidine (module M00026, complete in this genome)
1) 5-Phospho-alpha-D-ribose 1-diphosphate <=> 1-(5-Phospho-D-ribosyl)-ATP. 1-(5-Phospho-D-ribosyl)-ATP + Diphosphate <=> ATP + 5-Phospho-alpha-D-ribose 1-diphosphate (R01071, EC 2.4.2.17). Catalysed by ATP phosphoribosyltransferase: hisG (NMA510612_1992); ATP phosphoribosyltransferase regulatory subunit: hisZ (NMA510612_1145).
2) 1-(5-Phospho-D-ribosyl)-ATP <=> Phosphoribosyl-AMP. 1-(5-Phospho-D-ribosyl)-ATP + H2O <=> Phosphoribosyl-AMP + Diphosphate (R04035, EC 3.6.1.31). Catalysed by phosphoribosyl-ATP pyrophosphohydrolase: hisE (NMA510612_0906).
3) Phosphoribosyl-AMP <=> 5-(5-Phospho-D-ribosylaminoformimino)-1-(5-phosphoribosyl)-imidazole-4-carboxamide. Phosphoribosyl-AMP + H2O <=> 5-(5-Phospho-D-ribosylaminoformimino)-1-(5-phosphoribosyl)-imidazole-4-carboxamide (R04037, EC 3.5.4.19). Catalysed by phosphoribosyl-AMP cyclohydrolase: hisI (NMA510612_0937).
4) 5-(5-Phospho-D-ribosylaminoformimino)-1-(5-phosphoribosyl)-imidazole-4-carboxamide <=> N-(5'-Phospho-D-1'-ribulosylformimino)-5-amino-1-(5''-phospho-D-ribosyl)-4-imidazolecarboxamide (R04640, EC 5.3.1.16). Catalysed by phosphoribosylformimino-5-aminoimidazole carboxamide ribotide isomerase: hisA (NMA510612_0939).
5) N-(5'-Phospho-D-1'-ribulosylformimino)-5-amino-1-(5''-phospho-D-ribosyl)-4-imidazolecarboxamide <=> D-erythro-1-(Imidazol-4-yl)glycerol 3-phosphate. N-(5'-Phospho-D-1'-ribulosylformimino)-5-amino-1-(5''-phospho-D-ribosyl)-4-imidazolecarboxamide + L-Glutamine <=> D-erythro-1-(Imidazol-4-yl)glycerol 3-phosphate + 1-(5'-Phosphoribosyl)-5-amino-4-imidazolecarboxamide + L-Glutamate (R04558, EC 4.3.2.10). Catalysed by imidazole glycerol-phosphate synthase subunit HisF: hisF (NMA510612_0938); imidazole glycerol-phosphate synthase subunit HisH: hisH (NMA510612_0940).
6) D-erythro-1-(Imidazol-4-yl)glycerol 3-phosphate <=> 3-(Imidazol-4-yl)-2-oxopropyl phosphate. D-erythro-1-(Imidazol-4-yl)glycerol 3-phosphate <=> 3-(Imidazol-4-yl)-2-oxopropyl phosphate + H2O (R03457, EC 4.2.1.19). Catalysed by imidazoleglycerol-phosphate dehydratase: hisB (NMA510612_1996).
7) 3-(Imidazol-4-yl)-2-oxopropyl phosphate <=> L-Histidinol phosphate. L-Histidinol phosphate + 2-Oxoglutarate <=> 3-(Imidazol-4-yl)-2-oxopropyl phosphate + L-Glutamate (R03243, EC 2.6.1.9). Catalysed by histidinol-phosphate aminotransferase: hisC (NMA510612_1995).
8) L-Histidinol phosphate <=> L-Histidinol. Reaction R03013.
9) L-Histidinol <=> L-Histidinal. L-Histidinol + NAD+ <=> L-Histidinal + NADH + H+ (R03012, EC 1.1.1.23). Catalysed by histidinol dehydrogenase: hisD (NMA510612_1994).
10) L-Histidinal <=> L-Histidine. L-Histidinal + H2O + NAD+ <=> L-Histidine + NADH + H+ (R01163, EC 1.1.1.23). Catalysed by histidinol dehydrogenase: hisD.

Heme biosynthesis, plants and bacteria, glutamate => heme (module M00121, complete in this genome)
1) L-Glutamate <=> L-Glutamyl-tRNA(Glu). tRNA(Glu) + L-Glutamate + ATP <=> L-Glutamyl-tRNA(Glu) + Diphosphate + AMP (R05578, EC 6.1.1.17). Catalysed by glutamyl-tRNA synthetase: gltX (NMA510612_0273).
2) L-Glutamyl-tRNA(Glu) <=> (S)-4-Amino-5-oxopentanoate. L-Glutamyl-tRNA(Glu) + NADPH + H+ <=> (S)-4-Amino-5-oxopentanoate + tRNA(Glu) + NADP+ (R04109, EC 1.2.1.70). Catalysed by glutamyl-tRNA reductase: hemA (NMA510612_0858).
3) (S)-4-Amino-5-oxopentanoate <=> 5-Aminolevulinate. 5-Aminolevulinate <=> (S)-4-Amino-5-oxopentanoate (R02272, EC 5.4.3.8). Catalysed by glutamate-1-semialdehyde 2,1-aminomutase: hemL (NMA510612_0653).
4) 5-Aminolevulinate <=> Porphobilinogen. 2 5-Aminolevulinate <=> Porphobilinogen + 2 H2O (R00036, EC 4.2.1.24). Catalysed by porphobilinogen synthase: hemB (NMA510612_1133).
5) Porphobilinogen <=> Hydroxymethylbilane. 4 Porphobilinogen + H2O <=> Hydroxymethylbilane + 4 Ammonia (R00084, EC 2.5.1.61). Catalysed by hydroxymethylbilane synthase: hemC (NMA510612_0807).
6) Hydroxymethylbilane <=> Uroporphyrinogen III. Hydroxymethylbilane <=> Uroporphyrinogen III + H2O (R03165, EC 4.2.1.75). Catalysed by uroporphyrinogen-III synthase: hemD (NMA510612_1108).
7) Uroporphyrinogen III <=> Coproporphyrinogen III. Uroporphyrinogen III <=> Coproporphyrinogen III + 4 CO2 (R03197, EC 4.1.1.37). Catalysed by uroporphyrinogen decarboxylase: hemE (NMA510612_1111).
8) Coproporphyrinogen III <=> Protoporphyrinogen IX. Coproporphyrinogen III + 2 S-Adenosyl-L-methionine <=> Protoporphyrinogen IX + 2 CO2 + 2 L-Methionine + 2 5'-Deoxyadenosine (R06895, EC 1.3.98.3). Catalysed by oxygen-independent coproporphyrinogen III oxidase: hemN (NMA510612_2377).
9) Protoporphyrinogen IX => Protoporphyrin. Reaction R03222 or R09489 or R12605.
10) Protoporphyrin <=> Heme. Protoporphyrin + Fe2+ <=> Heme + 2 H+ (R00310, EC 4.98.1.1). Catalysed by protoporphyrin/coproporphyrin ferrochelatase: hemH (NMA510612_1036).

Siroheme biosynthesis, glutamyl-tRNA => siroheme (module M00846, complete in this genome)
1) L-Glutamyl-tRNA(Glu) <=> (S)-4-Amino-5-oxopentanoate. Reaction R04109 (hemA), as in step 2 of module M00121.
2) (S)-4-Amino-5-oxopentanoate <=> 5-Aminolevulinate. Reaction R02272 (hemL), as in step 3 of module M00121.
3) 5-Aminolevulinate <=> Porphobilinogen. Reaction R00036 (hemB), as in step 4 of module M00121.
4) Porphobilinogen <=> Hydroxymethylbilane. Reaction R00084 (hemC), as in step 5 of module M00121.
5) Hydroxymethylbilane <=> Uroporphyrinogen III. Reaction R03165 (hemD), as in step 6 of module M00121.
6) Uroporphyrinogen III <=> Precorrin 2. 2 S-Adenosyl-L-methionine + Uroporphyrinogen III <=> 2 S-Adenosyl-L-homocysteine + Precorrin 2 (R03194, EC 2.1.1.107). Catalysed by uroporphyrin-III C-methyltransferase / precorrin-2 dehydrogenase / sirohydrochlorin ferrochelatase: cysG (NMA510612_1516); uroporphyrin-III C-methyltransferase: hemX (NMA510612_1109).
7) Precorrin 2 <=> Sirohydrochlorin. Precorrin 2 + NAD+ <=> Sirohydrochlorin + NADH + H+ (R03947, EC 1.3.1.76). Catalysed by uroporphyrin-III C-methyltransferase / precorrin-2 dehydrogenase / sirohydrochlorin ferrochelatase: cysG.
8) Sirohydrochlorin <=> Siroheme. Siroheme + 2 H+ <=> Fe2+ + Sirohydrochlorin (R02864, EC 4.99.1.4). Catalysed by uroporphyrin-III C-methyltransferase / precorrin-2 dehydrogenase / sirohydrochlorin ferrochelatase: cysG.

Shikimate pathway, phosphoenolpyruvate + erythrose-4P => chorismate (module M00022, complete in this genome)
1) Phosphoenolpyruvate + D-Erythrose 4-phosphate <=> 2-Dehydro-3-deoxy-D-arabino-heptonate 7-phosphate. Phosphoenolpyruvate + D-Erythrose 4-phosphate + H2O <=> 2-Dehydro-3-deoxy-D-arabino-heptonate 7-phosphate + Orthophosphate (R01826, EC 2.5.1.54). Catalysed by 3-deoxy-7-phosphoheptulonate synthase: aroG (NMA510612_2478).
2) 2-Dehydro-3-deoxy-D-arabino-heptonate 7-phosphate <=> 3-Dehydroquinate. 2-Dehydro-3-deoxy-D-arabino-heptonate 7-phosphate <=> 3-Dehydroquinate + Orthophosphate (R03083, EC 4.2.3.4). Catalysed by 3-dehydroquinate synthase: aroB (NMA510612_0720).
3) 3-Dehydroquinate <=> 3-Dehydroshikimate. 3-Dehydroquinate <=> 3-Dehydroshikimate + H2O (R03084, EC 4.2.1.10). Catalysed by 3-dehydroquinate dehydratase I: aroD (NMA510612_1846).
4) 3-Dehydroshikimate <=> Shikimate. Shikimate + NADP+ <=> 3-Dehydroshikimate + NADPH + H+ (R02413, EC 1.1.1.25). Catalysed by shikimate dehydrogenase: aroE (NMA510612_2411).
5) Shikimate <=> Shikimate 3-phosphate. ATP + Shikimate <=> ADP + Shikimate 3-phosphate (R02412, EC 2.7.1.71). Catalysed by shikimate kinase: aroK (NMA510612_0721).
6) Shikimate 3-phosphate <=> 5-O-(1-Carboxyvinyl)-3-phosphoshikimate. Phosphoenolpyruvate + Shikimate 3-phosphate <=> Orthophosphate + 5-O-(1-Carboxyvinyl)-3-phosphoshikimate (R03460, EC 2.5.1.19). Catalysed by 3-phosphoshikimate 1-carboxyvinyltransferase: aroA (NMA510612_1829).
7) 5-O-(1-Carboxyvinyl)-3-phosphoshikimate <=> Chorismate. 5-O-(1-Carboxyvinyl)-3-phosphoshikimate <=> Chorismate + Orthophosphate (R01714, EC 4.2.3.5). Catalysed by chorismate synthase: aroC (NMA510612_2184).

Tryptophan biosynthesis, chorismate => tryptophan (module M00023, complete in this genome)
1) Chorismate <=> Anthranilate. Chorismate + Ammonia <=> Anthranilate + Pyruvate + H2O (R00985, EC 4.1.3.27). Catalysed by anthranilate synthase component I: trpE (NMA510612_1384); anthranilate synthase component II: trpG (NMA510612_1300). Alternatively: Chorismate + L-Glutamine <=> Anthranilate + Pyruvate + L-Glutamate (R00986, EC 4.1.3.27). Catalysed by anthranilate synthase component I: trpE; anthranilate synthase component II: trpG.
2) Anthranilate <=> N-(5-Phospho-D-ribosyl)anthranilate. N-(5-Phospho-D-ribosyl)anthranilate + Diphosphate <=> Anthranilate + 5-Phospho-alpha-D-ribose 1-diphosphate (R01073, EC 2.4.2.18). Catalysed by anthranilate phosphoribosyltransferase: trpD (NMA510612_1301).
3) N-(5-Phospho-D-ribosyl)anthranilate <=> 1-(2-Carboxyphenylamino)-1-deoxy-D-ribulose 5-phosphate (R03509, EC 5.3.1.24). Catalysed by phosphoribosylanthranilate isomerase: trpF (NMA510612_0998).
4) 1-(2-Carboxyphenylamino)-1-deoxy-D-ribulose 5-phosphate <=> Indoleglycerol phosphate. 1-(2-Carboxyphenylamino)-1-deoxy-D-ribulose 5-phosphate <=> Indoleglycerol phosphate + CO2 + H2O (R03508, EC 4.1.1.48). Catalysed by indole-3-glycerol phosphate synthase: trpC (NMA510612_2518).
5) Indoleglycerol phosphate <=> L-Tryptophan. L-Serine + Indoleglycerol phosphate <=> L-Tryptophan + D-Glyceraldehyde 3-phosphate + H2O (R02722, EC 4.2.1.20). Catalysed by tryptophan synthase alpha chain: trpA (NMA510612_0985); tryptophan synthase beta chain: trpB (NMA510612_1012).

Threonine biosynthesis, aspartate => homoserine => threonine (module M00018, complete in this genome)
1) L-Aspartate <=> 4-Phospho-L-aspartate. ATP + L-Aspartate <=> ADP + 4-Phospho-L-aspartate (R00480, EC 2.7.2.4). Catalysed by aspartate kinase: lysC (NMA510612_1907).
2) 4-Phospho-L-aspartate <=> L-Aspartate 4-semialdehyde. L-Aspartate 4-semialdehyde + Orthophosphate + NADP+ <=> 4-Phospho-L-aspartate + NADPH + H+ (R02291, EC 1.2.1.11). Catalysed by aspartate-semialdehyde dehydrogenase: asd (NMA510612_0370).
3) L-Aspartate 4-semialdehyde <=> L-Homoserine. L-Homoserine + NAD+ <=> L-Aspartate 4-semialdehyde + NADH + H+ (R01773, EC 1.1.1.3). Catalysed by homoserine dehydrogenase: hom (NMA510612_1550). Alternatively: L-Homoserine + NADP+ <=> L-Aspartate 4-semialdehyde + NADPH + H+ (R01775, EC 1.1.1.3). Catalysed by homoserine dehydrogenase: hom.
4) L-Homoserine <=> O-Phospho-L-homoserine. ATP + L-Homoserine <=> ADP + O-Phospho-L-homoserine (R01771, EC 2.7.1.39). Catalysed by homoserine kinase type II: thrB (NMA510612_0443).
5) O-Phospho-L-homoserine <=> L-Threonine. O-Phospho-L-homoserine + H2O <=> L-Threonine + Orthophosphate (R01466, EC 4.2.3.1). Catalysed by threonine synthase: thrC (NMA510612_1593).

Leucine biosynthesis, 2-oxoisovalerate => 2-oxoisocaproate (module M00432, complete in this genome)
1) 3-Methyl-2-oxobutanoic acid + Acetyl-CoA <=> alpha-Isopropylmalate. alpha-Isopropylmalate + CoA <=> Acetyl-CoA + 3-Methyl-2-oxobutanoic acid + H2O (R01213, EC 2.3.3.13). Catalysed by 2-isopropylmalate synthase: leuA (NMA510612_1413).
2) alpha-Isopropylmalate <=> (2R,3S)-3-Isopropylmalate. alpha-Isopropylmalate <=> 2-Isopropylmaleate + H2O (R03968, EC 4.2.1.33). Catalysed by 3-isopropylmalate/(R)-2-methylmalate dehydratase large subunit: leuC (NMA510612_1604); 3-isopropylmalate/(R)-2-methylmalate dehydratase small subunit: leuD (NMA510612_1606). Then: (2R,3S)-3-Isopropylmalate <=> 2-Isopropylmaleate + H2O (R04001, EC 4.2.1.33). Catalysed by 3-isopropylmalate/(R)-2-methylmalate dehydratase large subunit: leuC; 3-isopropylmalate/(R)-2-methylmalate dehydratase small subunit: leuD.
3) (2R,3S)-3-Isopropylmalate => 4-Methyl-2-oxopentanoate. (2R,3S)-3-Isopropylmalate + NAD+ <=> (2S)-2-Isopropyl-3-oxosuccinate + NADH + H+ (R04426, EC 1.1.1.85). Catalysed by 3-isopropylmalate dehydrogenase: leuB (NMA510612_1612). Then: 4-Methyl-2-oxopentanoate + CO2 <=> (2S)-2-Isopropyl-3-oxosuccinate (R01652). Non-enzymatic.

dTDP-L-Rha biosynthesis, Glc-1P => dTDP-L-Rha (module M00793, complete in this genome)
1) D-Glucose 1-phosphate <=> dTDP-glucose. dTTP + D-Glucose 1-phosphate <=> Diphosphate + dTDP-glucose (R02328, EC 2.7.7.24). Catalysed by glucose-1-phosphate thymidylyltransferase: rfbA1 (NMA510612_0200), rfbA2 (NMA510612_0217).
2) dTDP-glucose <=> dTDP-4-oxo-6-deoxy-D-glucose. dTDP-glucose <=> dTDP-4-oxo-6-deoxy-D-glucose + H2O (R06513, EC 4.2.1.46). Catalysed by dTDP-glucose 4,6-dehydratase: rfbB1 (NMA510612_0201), rfbB2 (NMA510612_0216).
3) dTDP-4-oxo-6-deoxy-D-glucose <=> dTDP-4-dehydro-beta-L-rhamnose (R06514, EC 5.1.3.13). Catalysed by dTDP-4-dehydrorhamnose 3,5-epimerase: rfbC1 (NMA510612_0199), rfbC2 (NMA510612_0218).
4) dTDP-4-dehydro-beta-L-rhamnose <=> dTDP-L-rhamnose. dTDP-L-rhamnose + NADP+ <=> dTDP-4-dehydro-beta-L-rhamnose + NADPH + H+ (R02777, EC 1.1.1.133). Catalysed by dTDP-4-dehydrorhamnose reductase: rfbD (NMA510612_1083).

Phenylalanine biosynthesis, chorismate => phenylpyruvate => phenylalanine (module M00024, complete in this genome)
1) Chorismate <=> Prephenate (R01715, EC 5.4.99.5). Catalysed by chorismate mutase / prephenate dehydratase: pheA (NMA510612_2295).
2) Prephenate <=> Phenylpyruvate. Prephenate <=> Phenylpyruvate + H2O + CO2 (R01373, EC 4.2.1.51). Catalysed by chorismate mutase / prephenate dehydratase: pheA.
3) Phenylpyruvate <=> L-Phenylalanine. L-Phenylalanine + 2-Oxoglutarate <=> Phenylpyruvate + L-Glutamate (R00694, EC 2.6.1.1, 2.6.1.57, 2.6.1.9). Catalysed by aspartate aminotransferase: aspC (NMA510612_0810); histidinol-phosphate aminotransferase: hisC; aromatic-amino-acid transaminase: tyrB (NMA510612_2182).

Cysteine biosynthesis, serine => cysteine (module M00021, complete in this genome)
1) L-Serine <=> O-Acetyl-L-serine. L-Serine + Acetyl-CoA <=> O-Acetyl-L-serine + CoA (R00586, EC 2.3.1.30). Catalysed by serine O-acetyltransferase: cysE (NMA510612_0838).
2) O-Acetyl-L-serine + Hydrogen sulfide <=> L-Cysteine. O-Acetyl-L-serine + Hydrogen sulfide <=> L-Cysteine + Acetate (R00897, EC 2.5.1.47). Catalysed by cysteine synthase: cysK (NMA510612_1090).

Riboflavin biosynthesis, plants and bacteria, GTP => riboflavin/FMN/FAD (module M00125, partly present)
1) GTP <=> 2,5-Diamino-6-(5-phospho-D-ribosylamino)pyrimidin-4(3H)-one. GTP + 4 H2O <=> Formate + 2,5-Diamino-6-(5-phospho-D-ribosylamino)pyrimidin-4(3H)-one + 2 Orthophosphate (R00425, EC 3.5.4.25). Catalysed by GTP cyclohydrolase II: ribA (NMA510612_1580); 3,4-dihydroxy 2-butanone 4-phosphate synthase / GTP cyclohydrolase II: ribB (NMA510612_1583).
2) 2,5-Diamino-6-(5-phospho-D-ribosylamino)pyrimidin-4(3H)-one <=> 5-Amino-6-(5'-phosphoribosylamino)uracil. 2,5-Diamino-6-(5-phospho-D-ribosylamino)pyrimidin-4(3H)-one + H2O <=> 5-Amino-6-(5'-phosphoribosylamino)uracil + Ammonia (R03459, EC 3.5.4.26). Catalysed by diaminohydroxyphosphoribosylaminopyrimidine deaminase / 5-amino-6-(5-phosphoribosylamino)uracil reductase: ribD (NMA510612_0717).
3) 5-Amino-6-(5'-phosphoribosylamino)uracil <=> 5-Amino-6-(5'-phospho-D-ribitylamino)uracil. 5-Amino-6-(5'-phospho-D-ribitylamino)uracil + NADP+ <=> 5-Amino-6-(5'-phosphoribosylamino)uracil + NADPH + H+ (R03458, EC 1.1.1.193). Catalysed by diaminohydroxyphosphoribosylaminopyrimidine deaminase / 5-amino-6-(5-phosphoribosylamino)uracil reductase: ribD.
4) 5-Amino-6-(5'-phospho-D-ribitylamino)uracil <=> 5-Amino-6-(1-D-ribitylamino)uracil. Reaction R07280.
5) New starting compound: D-Ribulose 5-phosphate <=> L-3,4-Dihydroxybutan-2-one 4-phosphate. D-Ribulose 5-phosphate <=> L-3,4-Dihydroxybutan-2-one 4-phosphate + Formate (R07281, EC 4.1.99.12). Catalysed by 3,4-dihydroxy 2-butanone 4-phosphate synthase / GTP cyclohydrolase II: ribB.
6) 5-Amino-6-(1-D-ribitylamino)uracil + L-3,4-Dihydroxybutan-2-one 4-phosphate <=> 6,7-Dimethyl-8-(D-ribityl)lumazine. 5-Amino-6-(1-D-ribitylamino)uracil + L-3,4-Dihydroxybutan-2-one 4-phosphate <=> 6,7-Dimethyl-8-(D-ribityl)lumazine + 2 H2O + Orthophosphate (R04457, EC 2.5.1.78). Catalysed by 6,7-dimethyl-8-ribityllumazine synthase: ribH (NMA510612_0993).
7) 6,7-Dimethyl-8-(D-ribityl)lumazine <=> Riboflavin. 2 6,7-Dimethyl-8-(D-ribityl)lumazine <=> Riboflavin + 5-Amino-6-(1-D-ribitylamino)uracil (R00066, EC 2.5.1.9). Catalysed by riboflavin synthase: ribE (NMA510612_1571).
8) Riboflavin <=> FMN. ATP + Riboflavin <=> ADP + FMN (R00549, EC 2.7.1.26). Catalysed by riboflavin kinase / FMN adenylyltransferase: ribF (NMA510612_0690).
9) FMN <=> FAD. ATP + FMN <=> Diphosphate + FAD (R00161, EC 2.7.7.2). Catalysed by riboflavin kinase / FMN adenylyltransferase: ribF.

C5 isoprenoid biosynthesis, non-mevalonate pathway (module M00096, partly present)
1) D-Glyceraldehyde 3-phosphate + Pyruvate <=> 1-Deoxy-D-xylulose 5-phosphate. Pyruvate + D-Glyceraldehyde 3-phosphate <=> 1-Deoxy-D-xylulose 5-phosphate + CO2 (R05636, EC 2.2.1.7). Catalysed by 1-deoxy-D-xylulose-5-phosphate synthase: dxs (NMA510612_0649).
2) 1-Deoxy-D-xylulose 5-phosphate <=> 2-C-Methyl-D-erythritol 4-phosphate. 2-C-Methyl-D-erythritol 4-phosphate + NADP+ <=> 1-Deoxy-D-xylulose 5-phosphate + NADPH + H+ (R05688, EC 1.1.1.267). Catalysed by 1-deoxy-D-xylulose-5-phosphate reductoisomerase: dxr (NMA510612_0106).
3) 2-C-Methyl-D-erythritol 4-phosphate <=> 4-(Cytidine 5'-diphospho)-2-C-methyl-D-erythritol. 2-C-Methyl-D-erythritol 4-phosphate + CTP <=> 4-(Cytidine 5'-diphospho)-2-C-methyl-D-erythritol + Diphosphate (R05633, EC 2.7.7.60). Catalysed by 2-C-methyl-D-erythritol 4-phosphate cytidylyltransferase: ispD (NMA510612_1926).
4) 4-(Cytidine 5'-diphospho)-2-C-methyl-D-erythritol <=> 2-Phospho-4-(cytidine 5'-diphospho)-2-C-methyl-D-erythritol. 4-(Cytidine 5'-diphospho)-2-C-methyl-D-erythritol + ATP <=> 2-Phospho-4-(cytidine 5'-diphospho)-2-C-methyl-D-erythritol + ADP (R05634, EC 2.7.1.148). Catalysed by 4-diphosphocytidyl-2-C-methyl-D-erythritol kinase: ipk (NMA510612_1210).
5) 2-Phospho-4-(cytidine 5'-diphospho)-2-C-methyl-D-erythritol <=> 2-C-Methyl-D-erythritol 2,4-cyclodiphosphate. 2-Phospho-4-(cytidine 5'-diphospho)-2-C-methyl-D-erythritol <=> 2-C-Methyl-D-erythritol 2,4-cyclodiphosphate + CMP (R05637, EC 4.6.1.12). Catalysed by 2-C-methyl-D-erythritol 2,4-cyclodiphosphate synthase: ispF (NMA510612_1925).
6) 2-C-Methyl-D-erythritol 2,4-cyclodiphosphate <=> 1-Hydroxy-2-methyl-2-butenyl 4-diphosphate. 2-C-Methyl-D-erythritol 2,4-cyclodiphosphate + 2 Reduced ferredoxin <=> 1-Hydroxy-2-methyl-2-butenyl 4-diphosphate + H2O + 2 Oxidized ferredoxin (R08689, EC 1.17.7.1). Catalysed by (E)-4-hydroxy-3-methylbut-2-enyl-diphosphate synthase: ispG (NMA510612_1685). Alternatively: 1-Hydroxy-2-methyl-2-butenyl 4-diphosphate + H2O + Oxidized flavodoxin <=> 2-C-Methyl-D-erythritol 2,4-cyclodiphosphate + Reduced flavodoxin (R10859, EC 1.17.7.3). Catalysed by (E)-4-hydroxy-3-methylbut-2-enyl-diphosphate synthase: ispG.
7) 1-Hydroxy-2-methyl-2-butenyl 4-diphosphate <=> Isopentenyl diphosphate. 1-Hydroxy-2-methyl-2-butenyl 4-diphosphate + 2 Reduced ferredoxin + 2 H+ <=> Isopentenyl diphosphate + 2 Oxidized ferredoxin + H2O (R05884, EC 1.17.7.4). Catalysed by 4-hydroxy-3-methylbut-2-en-1-yl diphosphate reductase: ispH (NMA510612_0695).
8) Isopentenyl diphosphate <=> Dimethylallyl diphosphate. Reaction R01123.

Lysine biosynthesis, DAP aminotransferase pathway, aspartate => lysine (module M00527, partly present)
1) L-Aspartate <=> 4-Phospho-L-aspartate. Reaction R00480 (lysC), as in step 1 of module M00018.
2) 4-Phospho-L-aspartate <=> L-Aspartate 4-semialdehyde. Reaction R02291 (asd), as in step 2 of module M00018.
3) L-Aspartate 4-semialdehyde <=> (2S,4S)-4-Hydroxy-2,3,4,5-tetrahydrodipicolinate. L-Aspartate 4-semialdehyde + Pyruvate <=> (2S,4S)-4-Hydroxy-2,3,4,5-tetrahydrodipicolinate + H2O (R10147, EC 4.3.3.7). Catalysed by 4-hydroxy-tetrahydrodipicolinate synthase: dapA (NMA510612_1252).
4) (2S,4S)-4-Hydroxy-2,3,4,5-tetrahydrodipicolinate <=> 2,3,4,5-Tetrahydrodipicolinate. 2,3,4,5-Tetrahydrodipicolinate + NAD+ + H2O <=> (2S,4S)-4-Hydroxy-2,3,4,5-tetrahydrodipicolinate + NADH + H+ (R04198, EC 1.17.1.8). Catalysed by 4-hydroxy-tetrahydrodipicolinate reductase: dapB (NMA510612_0083). Alternatively: 2,3,4,5-Tetrahydrodipicolinate + NADP+ + H2O <=> (2S,4S)-4-Hydroxy-2,3,4,5-tetrahydrodipicolinate + NADPH + H+ (R04199, EC 1.17.1.8). Catalysed by 4-hydroxy-tetrahydrodipicolinate reductase: dapB.
5) 2,3,4,5-Tetrahydrodipicolinate <=> LL-2,6-Diaminoheptanedioate. Reaction R07613.
6) LL-2,6-Diaminoheptanedioate <=> meso-2,6-Diaminoheptanedioate (R02735, EC 5.1.1.7). Catalysed by diaminopimelate epimerase: dapF (NMA510612_1088).
7) meso-2,6-Diaminoheptanedioate <=> L-Lysine. meso-2,6-Diaminoheptanedioate <=> L-Lysine + CO2 (R00451, EC 4.1.1.20). Catalysed by diaminopimelate decarboxylase: lysA (NMA510612_0510).

Ubiquinone biosynthesis, O2-independent, prokaryotes, chorismate (+ polyprenyl-PP) => ubiquinol (module M00989, partly present)
1) Chorismate <=> 4-Hydroxybenzoate. Reaction R01302.
2) 4-Hydroxybenzoate + all-trans-Polyprenyl diphosphate <=> 4-Hydroxy-3-polyprenylbenzoate. all-trans-Polyprenyl diphosphate + 4-Hydroxybenzoate <=> 4-Hydroxy-3-polyprenylbenzoate + Diphosphate (R05000, EC 2.5.1.39). Catalysed by 4-hydroxybenzoate polyprenyltransferase: ubiA (NMA510612_1055).
3) 4-Hydroxy-3-polyprenylbenzoate <=> 2-Polyprenylphenol. 2-Polyprenylphenol + CO2 <=> 4-Hydroxy-3-polyprenylbenzoate (R04985, EC 4.1.1.98). Catalysed by flavin prenyltransferase: ubiX (NMA510612_0557).
4) 2-Polyprenylphenol <=> 2-Polyprenyl-6-hydroxyphenol. Reaction R13439.
5) 2-Polyprenyl-6-hydroxyphenol <=> 2-Polyprenyl-6-methoxyphenol. 2-Polyprenyl-6-hydroxyphenol + S-Adenosyl-L-methionine <=> 2-Polyprenyl-6-methoxyphenol + S-Adenosyl-L-homocysteine (R08769, EC 2.1.1.222). Catalysed by 2-polyprenyl-6-hydroxyphenyl methylase / 3-demethylubiquinone-9 3-methyltransferase: ubiG (NMA510612_0442).
6) 2-Polyprenyl-6-methoxyphenol <=> 2-Methoxy-6-all-trans-polyprenyl-1,4-benzoquinol. Reaction R13440.
7) 2-Methoxy-6-all-trans-polyprenyl-1,4-benzoquinol <=> 5-Methoxy-2-methyl-3-(all-trans-polyprenyl)benzene-1,4-diol. S-Adenosyl-L-methionine + 2-Methoxy-6-all-trans-polyprenyl-1,4-benzoquinol <=> S-Adenosyl-L-homocysteine + 5-Methoxy-2-methyl-3-(all-trans-polyprenyl)benzene-1,4-diol (R09737, EC 2.1.1.201). Catalysed by demethylmenaquinone methyltransferase / 2-methoxy-6-polyprenyl-1,4-benzoquinol methylase: ubiE (NMA510612_1068).
8) 5-Methoxy-2-methyl-3-(all-trans-polyprenyl)benzene-1,4-diol <=> 3-Demethylubiquinol. Reaction R13441.
9) 3-Demethylubiquinol <=> Ubiquinol. S-Adenosyl-L-methionine + 3-Demethylubiquinol <=> S-Adenosyl-L-homocysteine + Ubiquinol (R12657, EC 2.1.1.64). Catalysed by 2-polyprenyl-6-hydroxyphenyl methylase / 3-demethylubiquinone-9 3-methyltransferase: ubiG.

Ornithine-ammonia cycle (module M00978, partly present)
1) Ammonia <=> L-Glutamine. ATP + L-Glutamate + Ammonia <=> ADP + Orthophosphate + L-Glutamine (R00253, EC 6.3.1.2). Catalysed by glutamine synthetase: glnA (NMA510612_2406).
2) L-Glutamine <=> Carbamoyl phosphate. 2 ATP + L-Glutamine + HCO3- + H2O <=> 2 ADP + Orthophosphate + L-Glutamate + Carbamoyl phosphate (R00575, EC 6.3.5.5). Catalysed by carbamoyl-phosphate synthase large subunit: carB (NMA510612_0666); carbamoyl-phosphate synthase small subunit: carA (NMA510612_0672).
3) Carbamoyl phosphate <=> L-Citrulline. Carbamoyl phosphate + L-Ornithine <=> Orthophosphate + L-Citrulline (R01398, EC 2.1.3.3). Catalysed by ornithine carbamoyltransferase: argF (NMA510612_1985).
4) L-Citrulline <=> N-(L-Arginino)succinate. ATP + L-Citrulline + L-Aspartate <=> AMP + Diphosphate + N-(L-Arginino)succinate (R01954, EC 6.3.4.5). Catalysed by argininosuccinate synthase: argG (NMA510612_0331).
5) N-(L-Arginino)succinate <=> L-Arginine. N-(L-Arginino)succinate <=> Fumarate + L-Arginine (R01086, EC 4.3.2.1). Catalysed by argininosuccinate lyase: argH (NMA510612_0948).
6) L-Arginine <=> CO2 + Ammonia. Reaction R13308.

Pantothenate biosynthesis, valine/L-aspartate => pantothenate (module M00119, partly present)
1) L-Valine <=> 3-Methyl-2-oxobutanoic acid. Reaction R01214 (ilvE), as in step 5 of module M00019.
2) 3-Methyl-2-oxobutanoic acid <=> 2-Dehydropantoate. 5,10-Methylenetetrahydrofolate + 3-Methyl-2-oxobutanoic acid + H2O <=> Tetrahydrofolate + 2-Dehydropantoate (R01226, EC 2.1.2.11). Catalysed by 3-methyl-2-oxobutanoate hydroxymethyltransferase: panB (NMA510612_1204).
3) 2-Dehydropantoate <=> (R)-Pantoate. Reaction R02472.
4) New starting compound: L-Aspartate <=> beta-Alanine. L-Aspartate <=> beta-Alanine + CO2 (R00489, EC 4.1.1.11). Catalysed by aspartate 1-decarboxylase: panD (NMA510612_1652).
5) (R)-Pantoate + beta-Alanine <=> Pantothenate. ATP + (R)-Pantoate + beta-Alanine <=> AMP + Diphosphate + Pantothenate (R02473, EC 6.3.2.1). Catalysed by pantoate--beta-alanine ligase: panC (NMA510612_1206).

C10-C20 isoprenoid biosynthesis, bacteria (module M00364, partly present)
1) Dimethylallyl diphosphate + Isopentenyl diphosphate <=> Geranyl diphosphate. Dimethylallyl diphosphate + Isopentenyl diphosphate <=> Diphosphate + Geranyl diphosphate (R01658, EC 2.5.1.1). Catalysed by farnesyl diphosphate synthase: ispA3 (NMA510612_2533).
2) Geranyl diphosphate + Isopentenyl diphosphate <=> trans,trans-Farnesyl diphosphate. Geranyl diphosphate + Isopentenyl diphosphate <=> Diphosphate + trans,trans-Farnesyl diphosphate (R02003, EC 2.5.1.10). Catalysed by farnesyl diphosphate synthase: ispA3.
3) trans,trans-Farnesyl diphosphate + Isopentenyl diphosphate <=> Geranylgeranyl diphosphate. Reaction R02061.

Further reactions
Geranylgeranyl diphosphate <=> Prephytoene diphosphate. 2 Geranylgeranyl diphosphate <=> Diphosphate + Prephytoene diphosphate (R02065, EC 2.5.1.32). Catalysed by 15-cis-phytoene synthase: NMA510612_1490.
Prephytoene diphosphate <=> 15-cis-Phytoene. Prephytoene diphosphate <=> Diphosphate + 15-cis-Phytoene (R04218, EC 2.5.1.32). Catalysed by 15-cis-phytoene synthase: NMA510612_1490.
trans-Anhydromevalonate 5-phosphate <=> Isopentenyl phosphate. trans-Anhydromevalonate 5-phosphate <=> Isopentenyl phosphate + CO2 (R12895, EC 4.1.1.126). Catalysed by flavin prenyltransferase: ubiX.
Hydrogen peroxide <=> Oxygen. 2 Hydrogen peroxide <=> Oxygen + 2 H2O (R00009, EC 1.11.1.6). Catalysed by catalase: katA (NMA510612_0053).
Glycine <=> L-Serine. 5,10-Methylenetetrahydrofolate + Glycine + H2O <=> Tetrahydrofolate + L-Serine (R00945, EC 2.1.2.1). Catalysed by glycine hydroxymethyltransferase: glyA (NMA510612_1393).
Hydroxypyruvate <=> D-Glycerate. D-Glycerate + NAD+ <=> Hydroxypyruvate + NADH + H+ (R01388, EC 1.1.1.29). Catalysed by glycerate dehydrogenase: hprA (NMA510612_0297).
Glycine <=> Ammonia. Glycine + Tetrahydrofolate + NAD+ <=> 5,10-Methylenetetrahydrofolate + Ammonia + CO2 + NADH + H+ (R01221, EC 1.4.1.27). Catalysed by glycine cleavage system P protein (glycine dehydrogenase): gcvP (NMA510612_2178); dihydrolipoyl dehydrogenase: lpdA2 (NMA510612_1276), lpdA1 (NMA510612_1287), lpdA (NMA510612_1723); glycine cleavage system T protein (aminomethyltransferase): gcvT (NMA510612_0855); glycine cleavage system H protein: gcvH (NMA510612_0857).
